KBase model GCF_000092125.1: Exchange and demand reactions
Organism: Allomeiothermus silvanus DSM 9946
67 reactions.

Boundary reactions, extracellular space, leaves the system: CO2; Gly-Gln; Vitamin B12r; Gly-Tyr; Gly-Phe; Glycine; Amylotriose; Glycerol-3-phosphate; ala-L-asp-L; Gly-Cys; Thyminose; ala-L-glu-L; Gly-Leu; L-Aspartate; Thiamin; L-Isoleucine; Hg2+; gly-glu-L; met-L-ala-L; Maltose; gly-asn-L; Ala-His; Xylose; Gly-Met; L-Leucine; Cys-Gly; Spermidine; H2S2O3; ala-L-Thr-L; Maltohexaose; D-Ribose; L-Valine; Cd2+; Ala-Gln; Cbl; L-alanylglycine; Ala-Leu; gly-pro-L; BIOT; L-Glutamate; gly-asp-L; PPi; Putrescine; Pb; L-Arabinose; Citrate; Vitamin B12.
Boundary reactions, extracellular space, both ways: Co2+; Zn2+; Mg; Mn2+; fe3; D-Glucose; NH3; Na+; Phosphate; Ca2+; Cl-; K+; O2; H+; H2O; Cu2+; Sulfate.
Boundary reactions, cytosol, leaves the system: glycogen(n-1); S-Adenosyl-4-methylthio-2-oxobutanoate; Biomass.